De Novo Triacylglycerol Biosynthesis TG(a-25:0/i-12:0/20:0) (PW148725)

Organism: Mus musculus
Category: Metabolic
Propagated by homology from PW040171

Description
A triglyceride (TG, triacylglycerol, TAG, or triacylglyceride) is an ester derived from glycerol and three fatty acids. Triglycerides are the main constituents of body fat in humans and other animals, as well as vegetable fat. They are also present in the blood to enable the bidirectional transference of adipose fat and blood glucose from the liver, and are a major component of human skin oils. (Wikipedia) De novo biosynthesis of triglycerides is also known as the phosphatidic acid pathway, and it is mainly associated with the liver and adipose tissue. All membrane-localized enzymes are coloured dark green in the image. First, dihydroxyacetone phosphate (or glycerone phosphate) from glycolysis is used by the cytosolic enzyme glycerol-3-phosphate dehydrogenase [NAD(+)] to synthesize sn-glycerol 3-phosphate. Second, the mitochondrial outer membrane enzyme glycerol-3-phosphate acyltransferase esterifies an acyl-group to the sn-1 position of sn-glycerol 3-phosphate to form 1-acyl-sn-glycerol 3-phosphate (lysophosphatidic acid or LPA). The next three steps are localized to the endoplasmic reticulum membrane. The enzyme 1-acyl-sn-glycerol-3-phosphate acyltransferase converts LPA into phosphatidic acid (1,2-diacyl-sn-glycerol 3-phosphate) by esterifying an acyl-group to the sn-2 position of the glycerol backbone. Next, magnesium-dependent phosphatidate phosphatase catalyzes the conversion of phosphatidic acid into diacylglycerol. Last, the enzyme diacylglycerol O-acyltransferase synthesizes triacylglycerol from diacylglycerol and a fatty acyl-CoA.

Reactions among these elements
1. Dihydroxyacetone phosphate + NADH => Glycerol 3-phosphate + NAD; enzyme: Glycerol-3-phosphate dehydrogenase [NAD(+)], cytoplasmic (Gpd1)
2. Anteisopentacosanoyl-CoA + Glycerol 3-phosphate => Coenzyme A + LysoPA(a-25:0/0:0); enzyme: Glycerol-3-phosphate acyltransferase (Gpam)
3. LysoPA(a-25:0/0:0) + Isododecanoyl-CoA => Coenzyme A + PA(a-25:0/i-12:0); enzyme: 1-Acyl-sn-glycerol-3-phosphate acyltransferase (Agpat2)
4. PA(a-25:0/i-12:0) + Water => DG(a-25:0/i-12:0/0:0) + Phosphate; enzyme: Phosphatidate phosphatase (Lpin1)
5. DG(a-25:0/i-12:0/0:0) + Eicosanoyl-CoA => TG(a-25:0/i-12:0/20:0) + Coenzyme A; enzyme: Diacylglycerol O-acyltransferase

Proteins
Glycerol-3-phosphate dehydrogenase [NAD(+)], cytoplasmic (Gpd1, P13707)

Metabolites
Anteisopentacosanoyl-CoA; Coenzyme A; DG(a-25:0/i-12:0/0:0); Dihydroxyacetone phosphate; Eicosanoyl-CoA; Glycerol 3-phosphate; Hydrogen Ion; Isododecanoyl-CoA; LysoPA(a-25:0/0:0); NAD; NADH; PA(a-25:0/i-12:0); Phosphate; TG(a-25:0/i-12:0/20:0); Water